AGORA2 Escherichia coli 88 0221: Propanoate metabolism
Organism: Escherichia coli 88 0221
18 reactions and 32 genes.

- 2-Hydroxybutyrate + NAD+ ⇌ 2-Oxobutanoate + H+ + NADH in the cytosol. 2-Hydroxybutyrate:NAD+ Oxidoreductase (EC 1.1.1.27), encoded by BD07_RS03175.
- 2-Oxobutanoate + CoA → Formate + Propanoyl-CoA in the cytosol. 2-Oxobutanoate formate lyase (EC 2.3.1.54), encoded by (BD07_RS01325 or BD07_RS05585) or BD07_RS05585.
- H2O + Oxaloacetate + Propanoyl-CoA → 2-methylcitrate(3-) + CoA + H+ in the cytosol. 2-Methylcitrate Synthase (EC 2.3.3.5), encoded by (WP_001285914.1 or BD07_RS20775) or BD07_RS01050.
- 2-methylcitrate(3-) → (Z)-but-2-ene-1,2,3-tricarboxylate + H2O in the cytosol. 2-methylcitrate dehydratase (EC 4.2.1.79), encoded by WP_001275870.1 or BD07_RS20770.
- (Z)-but-2-ene-1,2,3-tricarboxylate + H2O → (2S,3R)-3-hydroxybutane-1,2,3-tricarboxylate in the cytosol. 2-methylisocitrate dehydratase (EC 4.2.1.99), no gene assigned.
- (2S,3R)-3-hydroxybutane-1,2,3-tricarboxylate ⇌ Pyruvate + Succinate in the cytosol. methylisocitrate lyase (EC 4.1.3.30), encoded by BD07_RS20780 or WP_000052201.1.
- Malonyl-CoA + Pyruvate ⇌ Acetyl-CoA + Oxaloacetate in the cytosol. Malonyl CoA pyruvate carboxytransferase, encoded by BD07_RS23225.
- (S)-methylmalonyl-CoA(5-) + Pyruvate ⇌ Oxaloacetate + Propanoyl-CoA in the cytosol. S 2 Methyl 3 oxopropanoyl CoA pyruvate carboxyltransferase, encoded by BD07_RS23225.
- choloyl-CoA(4-) + Propanoyl-CoA ⇌ 3alpha,7alpha,12alpha-trihydroxy-24-oxo-5beta-cholestan-26-oyl-CoA(4-) + CoA in the cytosol. Propanoyl-CoA:acetyl-CoA C-acyltransferase, encoded by WP_001301800.1 or BD07_RS20730.
- phosphate + Propanoyl-CoA → CoA + Propanoyl phosphate in the cytosol. Phosphate acetyltransferase (EC 2.3.1.8), encoded by WP_000086716.1 or BD07_RS09655 or WP_000582946.1.
- ADP + Propanoyl phosphate ⇌ ATP + Propionate in the cytosol. Propionate kinase (EC 2.7.2.1), encoded by (WP_000095707.1 or BD07_RS09660 or BD07_RS05580) or (BD07_RS05580 or WP_001301837.1) or (WP_001301837.1 or BD07_RS05580).
- ATP + CoA + Propionate → ADP + phosphate + Propanoyl-CoA in the cytosol. Acetate Coenzyme A Ligase (ADP-Forming) (EC 6.2.1.13), encoded by (BD07_RS00670 or WP_024261831.1) and (WP_000010271.1 or BD07_RS20765).
- ATP + CoA + Propionate → AMP + Propanoyl-CoA + Diphosphate in the cytosol. Acetyl Coenzyme A Synthase (Propionate) (EC 6.2.1.17), encoded by BD07_RS20765 or WP_000010271.1.
- 3-hydroxypropionate + NAD+ ⇌ H+ + 3-oxopropanoate + NADH in the cytosol. 3-Hydroxypropionate Dehydrogenase (EC 1.1.1.59), encoded by BD07_RS13985.
- CoA + 3-oxopropanoate + NADP+ ⇌ H+ + Malonyl-CoA + NADPH in the cytosol. 3-Oxopropanoate:NADP+ oxidoreductase (decarboxylating, CoA-acetylating), encoded by BD07_RS04190 or WP_000799956.1.
- Acetoacetate + ATP + CoA → Acetoacetyl-CoA + AMP + Diphosphate in the cytosol. Acetoacetyl Coenzyme A:Acetate Coa-Transferase (EC 6.2.1.16), encoded by (BD07_RS12605 or WP_000954308.1) and unknown gene.
- ATP + H+ + Isobutyrate, 2-Methylpropanoate ⇌ 2-Methylpropanoyl phosphate + ADP in the cytosol. ATP:branched-chain-fatty-acid 1-phosphotransferase, encoded by WP_001290322.1.
- Succinyl-CoA ⇌ (R)-methylmalonyl-CoA(5-) in the cytosol. Methylmalonyl-CoA mutase (EC 5.4.99.2), encoded by BD07_RS06530 or WP_000064252.1.

Genes: BD07_RS03175, BD07_RS13985, BD07_RS12605, WP_000954308.1, BD07_RS00670, WP_024261831.1, WP_000010271.1, BD07_RS20765, WP_001290322.1, BD07_RS23225, WP_001275870.1, BD07_RS20770, BD07_RS20780, WP_000052201.1, WP_001285914.1, BD07_RS20775, BD07_RS01050, BD07_RS06530, WP_000064252.1, BD07_RS04190, WP_000799956.1, BD07_RS01325, BD07_RS05585, WP_000095707.1, BD07_RS09660, BD07_RS05580, WP_001301837.1, WP_001301800.1, BD07_RS20730, WP_000086716.1, BD07_RS09655, WP_000582946.1